Thiamine metabolism in Homo sapiens
Subsystem of ecModel_batch (SysBioChalmers/EnzymeConstrained_humanModels), a genome-scale metabolic model of Homo sapiens. It holds 5 reactions and 3 genes.

1. (No1)
   ATP [cytosol] + thiamin [cytosol] + 0.0040258 prot_Q9H3S4 [extracellular] -> AMP [cytosol] + H+ [cytosol] + thiamin-PP [cytosol]
   Genes: TPK1

2. (No1)
   ATP [cytosol] + thiamin-PP [cytosol] + 0.0040258 prot_Q9H3S4 [extracellular] -> ADP [cytosol] + thiamin-PPP [cytosol]
   Genes: TPK1

3. (No1)
   H2O [cytosol] + thiamin-PPP [cytosol] + 1.1574e-06 prot_Q9BU02 [extracellular] -> H+ [cytosol] + Pi [cytosol] + thiamin-PP [cytosol]
   Genes: THTPA

4. (No1)
   H2O [cytosol] + thiamin-PP [cytosol] + 0.0323 prot_Q9BSD7 [extracellular] -> H+ [cytosol] + Pi [cytosol] + thiamin-P [cytosol]
   Genes: NTPCR

5. (No1)
   H2O [mitochondria] + thiamin-PP [mitochondria] + 0.0323 prot_Q9BSD7 [extracellular] -> H+ [mitochondria] + Pi [mitochondria] + thiamin-P [mitochondria]
   Genes: NTPCR

Genes: TPK1, THTPA, NTPCR